A KEGG organism pathway
Organism: Salmonella enterica subsp. enterica serovar Typhimurium T000240 (Prokaryotes > Bacteria > Enterobacteria > Salmonella)
The steps and any description are KEGG's general ones. This genome's genes are matched to them by orthology.

Reaction sequence 1:
(1) Pyruvate => (S)-2-Acetolactate. (S)-2-Acetolactate + CO2 <=> 2 Pyruvate (R00226, EC 2.2.1.6). Catalysed by acetolactate synthase I/II/III large subunit: STMDT12_C01160, STMDT12_C39550, STMDT12_C40550; acetolactate synthase I/III small subunit: ilvH (STMDT12_C01170), STMDT12_C39540; acetolactate synthase II small subunit: ilvM (STMDT12_C40560).
(2) (S)-2-Acetolactate <=> 3-Hydroxy-3-methyl-2-oxobutanoic acid (R05071, EC 1.1.1.86). Catalysed by ketol-acid reductoisomerase: STMDT12_C40630.
(3) 3-Hydroxy-3-methyl-2-oxobutanoic acid => (R)-2,3-Dihydroxy-3-methylbutanoate. (R)-2,3-Dihydroxy-3-methylbutanoate + NADP+ <=> 3-Hydroxy-3-methyl-2-oxobutanoic acid + NADPH + H+ (R04440, EC 1.1.1.86). Catalysed by ketol-acid reductoisomerase: STMDT12_C40630.
- Alternative to steps 2-3: (S)-2-Acetolactate => (R)-2,3-Dihydroxy-3-methylbutanoate. (R)-2,3-Dihydroxy-3-methylbutanoate + NADP+ <=> (S)-2-Acetolactate + NADPH + H+ (R04439, EC 1.1.1.86). Catalysed by ketol-acid reductoisomerase: STMDT12_C40630.
(4) (R)-2,3-Dihydroxy-3-methylbutanoate => 3-Methyl-2-oxobutanoic acid. (R)-2,3-Dihydroxy-3-methylbutanoate <=> 3-Methyl-2-oxobutanoic acid + H2O (R04441, EC 4.2.1.9). Catalysed by dihydroxy-acid dehydratase: STMDT12_C35860, STMDT12_C40580.
(5) 3-Methyl-2-oxobutanoic acid <=> L-Valine. L-Valine + 2-Oxoglutarate <=> 3-Methyl-2-oxobutanoic acid + L-Glutamate (R01214, EC 2.6.1.42). Catalysed by branched-chain amino acid aminotransferase: STMDT12_C40570.
(6) New starting compound: 2-Oxobutanoate => (S)-2-Aceto-2-hydroxybutanoate. Pyruvate + 2-Oxobutanoate <=> (S)-2-Aceto-2-hydroxybutanoate + CO2 (R08648, EC 2.2.1.6). Catalysed by acetolactate synthase I/II/III large subunit: STMDT12_C01160, STMDT12_C39550, STMDT12_C40550; acetolactate synthase I/III small subunit: ilvH, STMDT12_C39540; acetolactate synthase II small subunit: ilvM.
(7) (S)-2-Aceto-2-hydroxybutanoate <=> (R)-3-Hydroxy-3-methyl-2-oxopentanoate (R05069, EC 1.1.1.86). Catalysed by ketol-acid reductoisomerase: STMDT12_C40630.
(8) (R)-3-Hydroxy-3-methyl-2-oxopentanoate => (R)-2,3-Dihydroxy-3-methylpentanoate. (R)-2,3-Dihydroxy-3-methylpentanoate + NADP+ <=> (R)-3-Hydroxy-3-methyl-2-oxopentanoate + NADPH + H+ (R05068, EC 1.1.1.86). Catalysed by ketol-acid reductoisomerase: STMDT12_C40630.
(9) (R)-2,3-Dihydroxy-3-methylpentanoate => (S)-3-Methyl-2-oxopentanoic acid. (R)-2,3-Dihydroxy-3-methylpentanoate <=> (S)-3-Methyl-2-oxopentanoic acid + H2O (R05070, EC 4.2.1.9). Catalysed by dihydroxy-acid dehydratase: STMDT12_C35860, STMDT12_C40580.
(10) (S)-3-Methyl-2-oxopentanoic acid <=> L-Isoleucine. L-Isoleucine + 2-Oxoglutarate <=> (S)-3-Methyl-2-oxopentanoic acid + L-Glutamate (R02199, EC 2.6.1.42). Catalysed by branched-chain amino acid aminotransferase: STMDT12_C40570.

Reaction sequence 2:
(1) L-Aspartate => 4-Phospho-L-aspartate. ATP + L-Aspartate <=> ADP + 4-Phospho-L-aspartate (R00480, EC 2.7.2.4). Catalysed by aspartate kinase: STMDT12_C43550; bifunctional aspartokinase / homoserine dehydrogenase 1: thrA (STMDT12_C00010); bifunctional aspartokinase / homoserine dehydrogenase 2: metL (STMDT12_C42490).
(2) 4-Phospho-L-aspartate => L-Aspartate 4-semialdehyde. L-Aspartate 4-semialdehyde + Orthophosphate + NADP+ <=> 4-Phospho-L-aspartate + NADPH + H+ (R02291, EC 1.2.1.11). Catalysed by aspartate-semialdehyde dehydrogenase: STMDT12_C35940.
(3) L-Aspartate 4-semialdehyde => (2S,4S)-4-Hydroxy-2,3,4,5-tetrahydrodipicolinate. L-Aspartate 4-semialdehyde + Pyruvate <=> (2S,4S)-4-Hydroxy-2,3,4,5-tetrahydrodipicolinate + H2O (R10147, EC 4.3.3.7). Catalysed by 4-hydroxy-tetrahydrodipicolinate synthase: STMDT12_C25080.
(4) (2S,4S)-4-Hydroxy-2,3,4,5-tetrahydrodipicolinate => 2,3,4,5-Tetrahydrodipicolinate. 2,3,4,5-Tetrahydrodipicolinate + NAD+ + H2O <=> (2S,4S)-4-Hydroxy-2,3,4,5-tetrahydrodipicolinate + NADH + H+ (R04198, EC 1.17.1.8). Catalysed by 4-hydroxy-tetrahydrodipicolinate reductase: STMDT12_C00650. Alternatively: 2,3,4,5-Tetrahydrodipicolinate + NADP+ + H2O <=> (2S,4S)-4-Hydroxy-2,3,4,5-tetrahydrodipicolinate + NADPH + H+ (R04199, EC 1.17.1.8). Catalysed by 4-hydroxy-tetrahydrodipicolinate reductase: STMDT12_C00650.
(5) 2,3,4,5-Tetrahydrodipicolinate => N-Succinyl-2-L-amino-6-oxoheptanedioate. Succinyl-CoA + 2,3,4,5-Tetrahydrodipicolinate + H2O <=> CoA + N-Succinyl-2-L-amino-6-oxoheptanedioate (R04365, EC 2.3.1.117). Catalysed by 2,3,4,5-tetrahydropyridine-2,6-dicarboxylate N-succinyltransferase: dapD (STMDT12_C02140).
(6) N-Succinyl-2-L-amino-6-oxoheptanedioate => N-Succinyl-LL-2,6-diaminoheptanedioate. N-Succinyl-LL-2,6-diaminoheptanedioate + 2-Oxoglutarate <=> N-Succinyl-2-L-amino-6-oxoheptanedioate + L-Glutamate (R04475, EC 2.6.1.17). Catalysed by acetylornithine/N-succinyldiaminopimelate aminotransferase: argD (STMDT12_C35230).
(7) N-Succinyl-LL-2,6-diaminoheptanedioate => LL-2,6-Diaminoheptanedioate. N-Succinyl-LL-2,6-diaminoheptanedioate + H2O <=> Succinate + LL-2,6-Diaminoheptanedioate (R02734, EC 3.5.1.18). Catalysed by succinyl-diaminopimelate desuccinylase: STMDT12_C25020.
(8) LL-2,6-Diaminoheptanedioate <=> meso-2,6-Diaminoheptanedioate (R02735, EC 5.1.1.7). Catalysed by diaminopimelate epimerase: dapF (STMDT12_C40960).
(9) meso-2,6-Diaminoheptanedioate => L-Lysine. meso-2,6-Diaminoheptanedioate <=> L-Lysine + CO2 (R00451, EC 4.1.1.20). Catalysed by diaminopimelate decarboxylase: STMDT12_C30630.

Reaction sequence 3 (genes listed for only part of it):
(1) L-Aspartate => 4-Phospho-L-aspartate. Reaction R00480 (STMDT12_C43550, thrA, metL), as in step 1 of reaction sequence 2.
(2) 4-Phospho-L-aspartate => L-Aspartate 4-semialdehyde. Reaction R02291 (STMDT12_C35940), as in step 2 of reaction sequence 2.
(3) L-Aspartate 4-semialdehyde => L-Homoserine. L-Homoserine + NAD+ <=> L-Aspartate 4-semialdehyde + NADH + H+ (R01773, EC 1.1.1.3). Catalysed by bifunctional aspartokinase / homoserine dehydrogenase 1: thrA; bifunctional aspartokinase / homoserine dehydrogenase 2: metL. Alternatively: L-Homoserine + NADP+ <=> L-Aspartate 4-semialdehyde + NADPH + H+ (R01775, EC 1.1.1.3). Catalysed by bifunctional aspartokinase / homoserine dehydrogenase 1: thrA; bifunctional aspartokinase / homoserine dehydrogenase 2: metL.
(4) L-Homoserine => O-Succinyl-L-homoserine. Succinyl-CoA + L-Homoserine <=> CoA + O-Succinyl-L-homoserine (R01777, EC 2.3.1.46). Catalysed by homoserine O-succinyltransferase/O-acetyltransferase: STMDT12_C43150.
(5) O-Succinyl-L-homoserine => L-Cystathionine. O-Succinyl-L-homoserine + L-Cysteine <=> L-Cystathionine + Succinate (R03260, EC 2.5.1.48). Catalysed by cystathionine gamma-synthase: STMDT12_C42480.
(6) From the product of step 3: L-Homoserine => O-Phospho-L-homoserine. ATP + L-Homoserine <=> ADP + O-Phospho-L-homoserine (R01771, EC 2.7.1.39). Catalysed by homoserine kinase: STMDT12_C00020.
(7) O-Phospho-L-homoserine => L-Cystathionine. Reaction R13363. No gene is listed for this step.
(8) L-Cystathionine => L-Homocysteine. L-Cystathionine + H2O <=> L-Homocysteine + Ammonia + Pyruvate (R01286, EC 4.4.1.13). Catalysed by cysteine-S-conjugate beta-lyase: STMDT12_C32160; cysteine-S-conjugate beta-lyase: STMDT12_C15760.
(9) L-Homocysteine => L-Methionine. 5-Methyltetrahydrofolate + L-Homocysteine <=> Tetrahydrofolate + L-Methionine (R00946, EC 2.1.1.13). Catalysed by 5-methyltetrahydrofolate--homocysteine methyltransferase: metH (STMDT12_C43210). Alternatively: 5-Methyltetrahydropteroyltri-L-glutamate + L-Homocysteine <=> Tetrahydropteroyltri-L-glutamate + L-Methionine (R04405, EC 2.1.1.14). Catalysed by 5-methyltetrahydropteroyltriglutamate--homocysteine methyltransferase: STMDT12_C41140.

Reaction sequence 4:
(1) 5-Phospho-alpha-D-ribose 1-diphosphate => 1-(5-Phospho-D-ribosyl)-ATP. 1-(5-Phospho-D-ribosyl)-ATP + Diphosphate <=> ATP + 5-Phospho-alpha-D-ribose 1-diphosphate (R01071, EC 2.4.2.17). Catalysed by ATP phosphoribosyltransferase: hisG (STMDT12_C20930).
(2) 1-(5-Phospho-D-ribosyl)-ATP => Phosphoribosyl-AMP. 1-(5-Phospho-D-ribosyl)-ATP + H2O <=> Phosphoribosyl-AMP + Diphosphate (R04035, EC 3.6.1.31). Catalysed by phosphoribosyl-AMP cyclohydrolase / phosphoribosyl-ATP pyrophosphohydrolase: STMDT12_C21000.
(3) Phosphoribosyl-AMP => 5-(5-Phospho-D-ribosylaminoformimino)-1-(5-phosphoribosyl)-imidazole-4-carboxamide. Phosphoribosyl-AMP + H2O <=> 5-(5-Phospho-D-ribosylaminoformimino)-1-(5-phosphoribosyl)-imidazole-4-carboxamide (R04037, EC 3.5.4.19). Catalysed by phosphoribosyl-AMP cyclohydrolase / phosphoribosyl-ATP pyrophosphohydrolase: STMDT12_C21000.
(4) 5-(5-Phospho-D-ribosylaminoformimino)-1-(5-phosphoribosyl)-imidazole-4-carboxamide <=> N-(5'-Phospho-D-1'-ribulosylformimino)-5-amino-1-(5''-phospho-D-ribosyl)-4-imidazolecarboxamide (R04640, EC 5.3.1.16). Catalysed by phosphoribosylformimino-5-aminoimidazole carboxamide ribotide isomerase: STMDT12_C20980.
(5) N-(5'-Phospho-D-1'-ribulosylformimino)-5-amino-1-(5''-phospho-D-ribosyl)-4-imidazolecarboxamide => D-erythro-1-(Imidazol-4-yl)glycerol 3-phosphate. N-(5'-Phospho-D-1'-ribulosylformimino)-5-amino-1-(5''-phospho-D-ribosyl)-4-imidazolecarboxamide + L-Glutamine <=> D-erythro-1-(Imidazol-4-yl)glycerol 3-phosphate + 1-(5'-Phosphoribosyl)-5-amino-4-imidazolecarboxamide + L-Glutamate (R04558, EC 4.3.2.10). Catalysed by imidazole glycerol-phosphate synthase subunit HisF: STMDT12_C20990; imidazole glycerol-phosphate synthase subunit HisH: hisH (STMDT12_C20970).
(6) D-erythro-1-(Imidazol-4-yl)glycerol 3-phosphate => 3-(Imidazol-4-yl)-2-oxopropyl phosphate. D-erythro-1-(Imidazol-4-yl)glycerol 3-phosphate <=> 3-(Imidazol-4-yl)-2-oxopropyl phosphate + H2O (R03457, EC 4.2.1.19). Catalysed by imidazoleglycerol-phosphate dehydratase / histidinol-phosphatase: STMDT12_C20960.
(7) 3-(Imidazol-4-yl)-2-oxopropyl phosphate => L-Histidinol phosphate. L-Histidinol phosphate + 2-Oxoglutarate <=> 3-(Imidazol-4-yl)-2-oxopropyl phosphate + L-Glutamate (R03243, EC 2.6.1.9). Catalysed by histidinol-phosphate aminotransferase: STMDT12_C20950.
(8) L-Histidinol phosphate => L-Histidinol. L-Histidinol phosphate + H2O <=> L-Histidinol + Orthophosphate (R03013, EC 3.1.3.15). Catalysed by imidazoleglycerol-phosphate dehydratase / histidinol-phosphatase: STMDT12_C20960.
(9) L-Histidinol => L-Histidinal. L-Histidinol + NAD+ <=> L-Histidinal + NADH + H+ (R03012, EC 1.1.1.23). Catalysed by histidinol dehydrogenase: hisD (STMDT12_C20940).
(10) L-Histidinal => L-Histidine. L-Histidinal + H2O + NAD+ <=> L-Histidine + NADH + H+ (R01163, EC 1.1.1.23). Catalysed by histidinol dehydrogenase: hisD.

Reaction sequence 5:
(1) Phosphoenolpyruvate + D-Erythrose 4-phosphate => 2-Dehydro-3-deoxy-D-arabino-heptonate 7-phosphate. Phosphoenolpyruvate + D-Erythrose 4-phosphate + H2O <=> 2-Dehydro-3-deoxy-D-arabino-heptonate 7-phosphate + Orthophosphate (R01826, EC 2.5.1.54). Catalysed by 3-deoxy-7-phosphoheptulonate synthase: STMDT12_C08130, STMDT12_C13630, STMDT12_C27240.
(2) 2-Dehydro-3-deoxy-D-arabino-heptonate 7-phosphate => 3-Dehydroquinate. 2-Dehydro-3-deoxy-D-arabino-heptonate 7-phosphate <=> 3-Dehydroquinate + Orthophosphate (R03083, EC 4.2.3.4). Catalysed by 3-dehydroquinate synthase: aroB (STMDT12_C35410).
(3) 3-Dehydroquinate => 3-Dehydroshikimate. 3-Dehydroquinate <=> 3-Dehydroshikimate + H2O (R03084, EC 4.2.1.10). Catalysed by 3-dehydroquinate dehydratase I: aroD (STMDT12_C13750).
(4) 3-Dehydroshikimate => Shikimate. Shikimate + NADP+ <=> 3-Dehydroshikimate + NADPH + H+ (R02413, EC 1.1.1.25). Catalysed by shikimate dehydrogenase: aroE (STMDT12_C34550), STMDT12_C40210.
(5) Shikimate => Shikimate 3-phosphate. ATP + Shikimate <=> ADP + Shikimate 3-phosphate (R02412, EC 2.7.1.71). Catalysed by shikimate kinase: aroL (STMDT12_C04500), aroK (STMDT12_C35420).
(6) Shikimate 3-phosphate => 5-O-(1-Carboxyvinyl)-3-phosphoshikimate. Phosphoenolpyruvate + Shikimate 3-phosphate <=> Orthophosphate + 5-O-(1-Carboxyvinyl)-3-phosphoshikimate (R03460, EC 2.5.1.19). Catalysed by 3-phosphoshikimate 1-carboxyvinyltransferase: STMDT12_C09950.
(7) 5-O-(1-Carboxyvinyl)-3-phosphoshikimate => Chorismate. 5-O-(1-Carboxyvinyl)-3-phosphoshikimate <=> Chorismate + Orthophosphate (R01714, EC 4.2.3.5). Catalysed by chorismate synthase: STMDT12_C24060.

Reaction sequence 6:
(1) Chorismate => Anthranilate. Chorismate + Ammonia <=> Anthranilate + Pyruvate + H2O (R00985, EC 4.1.3.27). Catalysed by anthranilate synthase component I: STMDT12_C17460; anthranilate synthase/phosphoribosyltransferase: STMDT12_C17470. Alternatively: Chorismate + L-Glutamine <=> Anthranilate + Pyruvate + L-Glutamate (R00986, EC 4.1.3.27). Catalysed by anthranilate synthase component I: STMDT12_C17460; anthranilate synthase/phosphoribosyltransferase: STMDT12_C17470.
(2) Anthranilate => N-(5-Phospho-D-ribosyl)anthranilate. N-(5-Phospho-D-ribosyl)anthranilate + Diphosphate <=> Anthranilate + 5-Phospho-alpha-D-ribose 1-diphosphate (R01073, EC 2.4.2.18). Catalysed by anthranilate synthase/phosphoribosyltransferase: STMDT12_C17470.
(3) N-(5-Phospho-D-ribosyl)anthranilate <=> 1-(2-Carboxyphenylamino)-1-deoxy-D-ribulose 5-phosphate (R03509, EC 5.3.1.24). Catalysed by indole-3-glycerol phosphate synthase / phosphoribosylanthranilate isomerase: STMDT12_C17480.
(4) 1-(2-Carboxyphenylamino)-1-deoxy-D-ribulose 5-phosphate => Indoleglycerol phosphate. 1-(2-Carboxyphenylamino)-1-deoxy-D-ribulose 5-phosphate <=> Indoleglycerol phosphate + CO2 + H2O (R03508, EC 4.1.1.48). Catalysed by indole-3-glycerol phosphate synthase / phosphoribosylanthranilate isomerase: STMDT12_C17480.
(5) Indoleglycerol phosphate => L-Tryptophan. L-Serine + Indoleglycerol phosphate <=> L-Tryptophan + D-Glyceraldehyde 3-phosphate + H2O (R02722, EC 4.2.1.20). Catalysed by tryptophan synthase alpha chain: trpA (STMDT12_C17500); tryptophan synthase beta chain: STMDT12_C17490.

Reaction sequence 7:
(1) Glycerone phosphate <=> D-Glyceraldehyde 3-phosphate. D-Glyceraldehyde 3-phosphate <=> Glycerone phosphate (R01015, EC 5.3.1.1). Catalysed by triosephosphate isomerase (TIM): tpiA (STMDT12_C42280).
(2) D-Glyceraldehyde 3-phosphate <=> 3-Phospho-D-glyceroyl phosphate. D-Glyceraldehyde 3-phosphate + Orthophosphate + NAD+ <=> 3-Phospho-D-glyceroyl phosphate + NADH + H+ (R01061, EC 1.2.1.12). Catalysed by glyceraldehyde 3-phosphate dehydrogenase (phosphorylating): STMDT12_C13070.
(3) 3-Phospho-D-glyceroyl phosphate <=> 3-Phospho-D-glycerate. ATP + 3-Phospho-D-glycerate <=> ADP + 3-Phospho-D-glyceroyl phosphate (R01512, EC 2.7.2.3). Catalysed by phosphoglycerate kinase: pgk (STMDT12_C31220).
(4) 3-Phospho-D-glycerate <=> 2-Phospho-D-glycerate. 2-Phospho-D-glycerate <=> 3-Phospho-D-glycerate (R01518, EC 5.4.2.11, 5.4.2.12). Catalysed by 2,3-bisphosphoglycerate-dependent phosphoglycerate mutase: gpmA (STMDT12_C08250); 2,3-bisphosphoglycerate-independent phosphoglycerate mutase: STMDT12_C37610; 2,3-bisphosphoglycerate-dependent phosphoglycerate mutase: STMDT12_C47100.
(5) 2-Phospho-D-glycerate <=> Phosphoenolpyruvate. 2-Phospho-D-glycerate <=> Phosphoenolpyruvate + H2O (R00658, EC 4.2.1.11). Catalysed by enolase 1/2/3: eno (STMDT12_C30040).
(6) Phosphoenolpyruvate => Pyruvate. ATP + Pyruvate <=> ADP + Phosphoenolpyruvate (R00200, EC 2.7.1.40). Catalysed by pyruvate kinase: STMDT12_C13940, STMDT12_C19130.

Reaction sequence 8:
(1) L-Glutamate => N-Acetyl-L-glutamate. Acetyl-CoA + L-Glutamate <=> CoA + N-Acetyl-L-glutamate (R00259, EC 2.3.1.1). Catalysed by amino-acid N-acetyltransferase: STMDT12_C30420.
(2) N-Acetyl-L-glutamate => N-Acetyl-L-glutamate 5-phosphate. ATP + N-Acetyl-L-glutamate <=> ADP + N-Acetyl-L-glutamate 5-phosphate (R02649, EC 2.7.2.8). Catalysed by acetylglutamate kinase: STMDT12_C42700.
(3) N-Acetyl-L-glutamate 5-phosphate => N-Acetyl-L-glutamate 5-semialdehyde. N-Acetyl-L-glutamate 5-semialdehyde + Orthophosphate + NADP+ <=> N-Acetyl-L-glutamate 5-phosphate + NADPH + H+ (R03443, EC 1.2.1.38). Catalysed by N-acetyl-gamma-glutamyl-phosphate reductase: argC (STMDT12_C42690).
(4) N-Acetyl-L-glutamate 5-semialdehyde => N-Acetylornithine. N-Acetylornithine + 2-Oxoglutarate <=> N-Acetyl-L-glutamate 5-semialdehyde + L-Glutamate (R02283, EC 2.6.1.11). Catalysed by acetylornithine/N-succinyldiaminopimelate aminotransferase: argD.
(5) N-Acetylornithine => L-Ornithine. N-Acetylornithine + H2O <=> Acetate + L-Ornithine (R00669, EC 3.5.1.16). Catalysed by acetylornithine deacetylase: STMDT12_C42680.

Reaction sequence 9:
(1) D-Fructose 6-phosphate + D-Glyceraldehyde 3-phosphate <=> D-Erythrose 4-phosphate + D-Xylulose 5-phosphate (R01067, EC 2.2.1.1). Catalysed by transketolase: STMDT12_C23610, STMDT12_C23620, STMDT12_C24930, STMDT12_C31290.
(2) D-Erythrose 4-phosphate + D-Fructose 6-phosphate <=> Sedoheptulose 7-phosphate + D-Glyceraldehyde 3-phosphate. Sedoheptulose 7-phosphate + D-Glyceraldehyde 3-phosphate <=> D-Erythrose 4-phosphate + D-Fructose 6-phosphate (R08575, EC 2.2.1.2). Catalysed by transaldolase: STMDT12_C00060, STMDT12_C24920.
(3) Sedoheptulose 7-phosphate + D-Glyceraldehyde 3-phosphate <=> D-Ribose 5-phosphate + D-Xylulose 5-phosphate (R01641, EC 2.2.1.1). Catalysed by transketolase: STMDT12_C23610, STMDT12_C23620, STMDT12_C24930, STMDT12_C31290.
(4) D-Xylulose 5-phosphate <=> D-Ribulose 5-phosphate. D-Ribulose 5-phosphate <=> D-Xylulose 5-phosphate (R01529, EC 5.1.3.1). Catalysed by ribulose-phosphate 3-epimerase: STMDT12_C35380, STMDT12_C42270.
(5) D-Ribulose 5-phosphate <=> D-Ribose 5-phosphate. D-Ribose 5-phosphate <=> D-Ribulose 5-phosphate (R01056, EC 5.3.1.6). Catalysed by ribose 5-phosphate isomerase A: STMDT12_C31160.

Reaction sequence 10:
(1) D-Ribulose 5-phosphate + Formaldehyde <=> D-arabino-Hex-3-ulose 6-phosphate (R05338, EC 4.1.2.43). Catalysed by 3-hexulose-6-phosphate synthase: STMDT12_C28070.
(2) D-arabino-Hex-3-ulose 6-phosphate <=> D-Fructose 6-phosphate (R05339, EC 5.3.1.27). Catalysed by 6-phospho-3-hexuloisomerase: STMDT12_C28080.
(3) D-Fructose 6-phosphate <=> D-Fructose 1,6-bisphosphate. ATP + D-Fructose 6-phosphate <=> ADP + D-Fructose 1,6-bisphosphate (R00756, EC 2.7.1.11). Catalysed by 6-phosphofructokinase 1: STMDT12_C42090; 6-phosphofructokinase 2: STMDT12_C13430.
(4) D-Fructose 1,6-bisphosphate <=> D-Glyceraldehyde 3-phosphate. D-Fructose 1,6-bisphosphate <=> Glycerone phosphate + D-Glyceraldehyde 3-phosphate (R01068, EC 4.1.2.13). Catalysed by fructose-bisphosphate aldolase, class II: STMDT12_C31210; fructose-bisphosphate aldolase, class I: STMDT12_C21620.

Reaction sequence 11:
(1) 3-Phospho-D-glycerate <=> 3-Phosphonooxypyruvate. 3-Phospho-D-glycerate + NAD+ <=> 3-Phosphonooxypyruvate + NADH + H+ (R01513, EC 1.1.1.95). Catalysed by D-3-phosphoglycerate dehydrogenase / 2-oxoglutarate reductase: STMDT12_C31150.
(2) 3-Phosphonooxypyruvate <=> O-Phospho-L-serine. O-Phospho-L-serine + 2-Oxoglutarate <=> 3-Phosphonooxypyruvate + L-Glutamate (R04173, EC 2.6.1.52). Catalysed by phosphoserine aminotransferase: STMDT12_C09940.
(3) O-Phospho-L-serine => L-Serine. O-Phospho-L-serine + H2O <=> L-Serine + Orthophosphate (R00582, EC 3.1.3.3). Catalysed by phosphoserine phosphatase: serB (STMDT12_C47030).

Reaction sequence 12:
(1) Chorismate <=> Prephenate (R01715, EC 5.4.99.5). Catalysed by chorismate mutase: STMDT12_C12850; chorismate mutase / prephenate dehydratase: pheA (STMDT12_C27210); chorismate mutase / prephenate dehydrogenase: tyrA (STMDT12_C27230).
(2) Prephenate => Phenylpyruvate. Prephenate <=> Phenylpyruvate + H2O + CO2 (R01373, EC 4.2.1.51). Catalysed by chorismate mutase / prephenate dehydratase: pheA.
(3) Phenylpyruvate => L-Phenylalanine. L-Phenylalanine + 2-Oxoglutarate <=> Phenylpyruvate + L-Glutamate (R00694, EC 2.6.1.1, 2.6.1.57, 2.6.1.9). Catalysed by aspartate aminotransferase: STMDT12_C10150; histidinol-phosphate aminotransferase: STMDT12_C20950; aromatic-amino-acid transaminase: STMDT12_C43840.

Reaction sequence 13:
(1) Chorismate => Prephenate. Reaction R01715 (STMDT12_C12850, pheA, tyrA), as in step 1 of reaction sequence 12.
(2) Prephenate => 3-(4-Hydroxyphenyl)pyruvate. Prephenate + NAD+ <=> 3-(4-Hydroxyphenyl)pyruvate + CO2 + NADH + H+ (R01728, EC 1.3.1.12). Catalysed by chorismate mutase / prephenate dehydrogenase: tyrA.
(3) 3-(4-Hydroxyphenyl)pyruvate => L-Tyrosine. L-Tyrosine + 2-Oxoglutarate <=> 3-(4-Hydroxyphenyl)pyruvate + L-Glutamate (R00734, EC 2.6.1.1, 2.6.1.57, 2.6.1.9). Catalysed by aspartate aminotransferase: STMDT12_C10150; histidinol-phosphate aminotransferase: STMDT12_C20950; aromatic-amino-acid transaminase: STMDT12_C43840.

Reaction sequence 14:
(1) Oxaloacetate + Acetyl-CoA => Citrate. Citrate + CoA <=> Acetyl-CoA + H2O + Oxaloacetate (R00351, EC 2.3.3.1, 2.3.3.5). Catalysed by citrate synthase: gltA (STMDT12_C07880); 2-methylcitrate synthase: STMDT12_C04310.
(2) Citrate => Isocitrate. Citrate <=> cis-Aconitate + H2O (R01325, EC 4.2.1.3). Catalysed by aconitate hydratase: STMDT12_C17340; aconitate hydratase 2 / 2-methylisocitrate dehydratase: STMDT12_C01590. Then: Isocitrate <=> cis-Aconitate + H2O (R01900, EC 4.2.1.3). Catalysed by aconitate hydratase: STMDT12_C17340; aconitate hydratase 2 / 2-methylisocitrate dehydratase: STMDT12_C01590. Alternatively: Citrate <=> Isocitrate (R01324, EC 4.2.1.3). Catalysed by aconitate hydratase: STMDT12_C17340; aconitate hydratase 2 / 2-methylisocitrate dehydratase: STMDT12_C01590.
(3) Isocitrate => 2-Oxoglutarate. Isocitrate + NADP+ <=> Oxalosuccinate + NADPH + H+ (R01899, EC 1.1.1.42). Catalysed by isocitrate dehydrogenase: STMDT12_C12570. Then: Oxalosuccinate <=> 2-Oxoglutarate + CO2 (R00268, EC 1.1.1.42). Catalysed by isocitrate dehydrogenase: STMDT12_C12570. Alternatively: Isocitrate + NADP+ <=> 2-Oxoglutarate + CO2 + NADPH + H+ (R00267, EC 1.1.1.42). Catalysed by isocitrate dehydrogenase: STMDT12_C12570.

Reaction sequence 15:
(1) L-Glutamate => L-Glutamyl 5-phosphate. ATP + L-Glutamate <=> ADP + L-Glutamyl 5-phosphate (R00239, EC 2.7.2.11). Catalysed by glutamate 5-kinase: STMDT12_C03220.
(2) L-Glutamyl 5-phosphate => L-Glutamate 5-semialdehyde. L-Glutamate 5-semialdehyde + Orthophosphate + NADP+ <=> L-Glutamyl 5-phosphate + NADPH + H+ (R03313, EC 1.2.1.41). Catalysed by glutamate-5-semialdehyde dehydrogenase: proA (STMDT12_C03230).
(3) L-Glutamate 5-semialdehyde => (S)-1-Pyrroline-5-carboxylate. L-Glutamate 5-semialdehyde <=> (S)-1-Pyrroline-5-carboxylate + H2O (R03314). Non-enzymatic.
(4) (S)-1-Pyrroline-5-carboxylate => L-Proline. L-Proline + NADP+ <=> (S)-1-Pyrroline-5-carboxylate + NADPH + H+ (R01251, EC 1.5.1.2). Catalysed by pyrroline-5-carboxylate reductase: STMDT12_C04480.

Reaction sequence 16:
(1) Carbamoyl phosphate + L-Ornithine => L-Citrulline. Carbamoyl phosphate + L-Ornithine <=> Orthophosphate + L-Citrulline (R01398, EC 2.1.3.3). Catalysed by ornithine carbamoyltransferase: STMDT12_C45930, STMDT12_C45970.
(2) L-Citrulline + L-Aspartate => N-(L-Arginino)succinate. ATP + L-Citrulline + L-Aspartate <=> AMP + Diphosphate + N-(L-Arginino)succinate (R01954, EC 6.3.4.5). Catalysed by argininosuccinate synthase: STMDT12_C33460.
(3) N-(L-Arginino)succinate => L-Arginine + Fumarate. N-(L-Arginino)succinate <=> Fumarate + L-Arginine (R01086, EC 4.3.2.1). Catalysed by argininosuccinate lyase: STMDT12_C42710.

Reaction sequence 17:
(1) L-Serine => O-Acetyl-L-serine. L-Serine + Acetyl-CoA <=> O-Acetyl-L-serine + CoA (R00586, EC 2.3.1.30). Catalysed by serine O-acetyltransferase: cysE (STMDT12_C37560).
(2) O-Acetyl-L-serine + Hydrogen sulfide => L-Cysteine. O-Acetyl-L-serine + Hydrogen sulfide <=> L-Cysteine + Acetate (R00897, EC 2.5.1.47). Catalysed by cysteine synthase: STMDT12_C05220, STMDT12_C24480.

Reaction sequence 18 (genes listed for only part of it):
(1) Pyruvate => (R)-2-Methylmalate. Reaction R07399. No gene is listed for this step.
(2) (R)-2-Methylmalate => 2-Methylmaleate. (R)-2-Methylmalate <=> 2-Methylmaleate + H2O (R03896, EC 4.2.1.35). Catalysed by 3-isopropylmalate/(R)-2-methylmalate dehydratase large subunit: STMDT12_C01120, STMDT12_C03930; 3-isopropylmalate/(R)-2-methylmalate dehydratase small subunit: leuD (STMDT12_C01110), STMDT12_C03940.
(3) 2-Methylmaleate => D-erythro-3-Methylmalate. 2-Methylmaleate + H2O <=> D-erythro-3-Methylmalate (R03898, EC 4.2.1.35). Catalysed by 3-isopropylmalate/(R)-2-methylmalate dehydratase large subunit: STMDT12_C01120, STMDT12_C03930; 3-isopropylmalate/(R)-2-methylmalate dehydratase small subunit: leuD, STMDT12_C03940.
(4) D-erythro-3-Methylmalate => 2-Oxobutanoate. 2-Oxobutanoate + CO2 + NADH + H+ <=> D-erythro-3-Methylmalate + NAD+ (R00994, EC 1.1.1.85). Catalysed by 3-isopropylmalate dehydrogenase: STMDT12_C01130.

Reaction sequence 19 (genes listed for only part of it):
(1) L-Methionine => S-Adenosyl-L-methionine. Orthophosphate + Diphosphate + S-Adenosyl-L-methionine <=> ATP + L-Methionine + H2O (R00177, EC 2.5.1.6). Catalysed by S-adenosylmethionine synthetase: STMDT12_C31430.
(2) S-Adenosyl-L-methionine => S-Adenosyl-L-homocysteine. Reaction R10404. No gene is listed for this step.
(3) S-Adenosyl-L-homocysteine => S-Ribosyl-L-homocysteine. S-Adenosyl-L-homocysteine + H2O <=> S-Ribosyl-L-homocysteine + Adenine (R00194, EC 3.2.2.9). Catalysed by adenosylhomocysteine nucleosidase: STMDT12_C02080.
(4) S-Ribosyl-L-homocysteine => L-Homocysteine. S-Ribosyl-L-homocysteine <=> (S)-4,5-Dihydroxypentane-2,3-dione + L-Homocysteine (R01291, EC 4.4.1.21). Catalysed by S-ribosylhomocysteine lyase: STMDT12_C28710.
(5) L-Homocysteine => L-Cystathionine. Reaction R10305. No gene is listed for this step.
(6) L-Cystathionine => L-Cysteine. Reaction R01001. No gene is listed for this step.

Further reactions:
- N-Acetyl-L-citrulline => L-Citrulline. N-Acetyl-L-citrulline + H2O <=> Acetate + L-Citrulline (R09107, EC 3.5.1.16). Catalysed by acetylornithine deacetylase: STMDT12_C42680.
- L-Threonine => 2-Oxobutanoate. L-Threonine <=> 2-Oxobutanoate + Ammonia (R00996, EC 4.3.1.19). Catalysed by threonine dehydratase: tdcB (STMDT12_C33020), ilvA (STMDT12_C40590).
- O-Phospho-L-homoserine => L-Threonine. O-Phospho-L-homoserine + H2O <=> L-Threonine + Orthophosphate (R01466, EC 4.2.3.1). Catalysed by threonine synthase: STMDT12_C00030.
- Prephenate => L-Arogenate. Oxaloacetate + L-Arogenate <=> L-Aspartate + Prephenate (R01731, EC 2.6.1.57). Catalysed by aromatic-amino-acid transaminase: STMDT12_C43840.
- L-Arogenate => L-Phenylalanine. L-Arogenate <=> L-Phenylalanine + H2O + CO2 (R00691, EC 4.2.1.51). Catalysed by chorismate mutase / prephenate dehydratase: pheA.
- D-Ribose 5-phosphate => 5-Phospho-alpha-D-ribose 1-diphosphate. ATP + D-Ribose 5-phosphate <=> AMP + 5-Phospho-alpha-D-ribose 1-diphosphate (R01049, EC 2.7.6.1). Catalysed by ribose-phosphate pyrophosphokinase: STMDT12_C18010.
- 3-Methyl-2-oxobutanoic acid => alpha-Isopropylmalate. alpha-Isopropylmalate + CoA <=> Acetyl-CoA + 3-Methyl-2-oxobutanoic acid + H2O (R01213, EC 2.3.3.13). Catalysed by 2-isopropylmalate synthase: STMDT12_C01140.
- alpha-Isopropylmalate => (2R,3S)-3-Isopropylmalate. (2R,3S)-3-Isopropylmalate <=> alpha-Isopropylmalate (R10170, EC 4.2.1.33). Catalysed by 3-isopropylmalate/(R)-2-methylmalate dehydratase large subunit: STMDT12_C01120, STMDT12_C03930; 3-isopropylmalate/(R)-2-methylmalate dehydratase small subunit: leuD, STMDT12_C03940.
- (2R,3S)-3-Isopropylmalate => 4-Methyl-2-oxopentanoate. (2R,3S)-3-Isopropylmalate + NAD+ <=> 4-Methyl-2-oxopentanoate + CO2 + NADH + H+ (R10052, EC 1.1.1.85). Catalysed by 3-isopropylmalate dehydrogenase: STMDT12_C01130.
- L-Aspartate <=> Oxaloacetate. L-Aspartate + 2-Oxoglutarate <=> Oxaloacetate + L-Glutamate (R00355, EC 2.6.1.1). Catalysed by aspartate aminotransferase: STMDT12_C10150.
- L-Aspartate => L-Asparagine. ATP + L-Aspartate + Ammonia <=> AMP + Diphosphate + L-Asparagine (R00483, EC 6.3.1.1). Catalysed by aspartate--ammonia ligase: asnA (STMDT12_C40390).
- L-Aspartate => L-Asparagine. ATP + L-Aspartate + L-Glutamine + H2O <=> AMP + Diphosphate + L-Asparagine + L-Glutamate (R00578, EC 6.3.5.4). Catalysed by asparagine synthase (glutamine-hydrolysing): asnB (STMDT12_C07360).
- L-Glutamate => L-Glutamine. ATP + L-Glutamate + Ammonia <=> ADP + Orthophosphate + L-Glutamine (R00253, EC 6.3.1.2). Catalysed by glutamine synthetase: glnA (STMDT12_C41510).
- L-Glutamine => L-Glutamate. 2 L-Glutamate + NADP+ <=> L-Glutamine + 2-Oxoglutarate + NADPH + H+ (R00114, EC 1.4.1.13). Catalysed by glutamate synthase (NADPH) large chain: gltB (STMDT12_C33880); glutamate synthase (NADPH) small chain: gltD (STMDT12_C33890).
- L-Threonine <=> Glycine. L-Threonine <=> Glycine + Acetaldehyde (R00751, EC 4.1.2.48). Catalysed by threonine aldolase: STMDT12_C09550.
- Glycine <=> L-Serine. 5,10-Methylenetetrahydrofolate + Glycine + H2O <=> Tetrahydrofolate + L-Serine (R00945, EC 2.1.2.1). Catalysed by glycine hydroxymethyltransferase: glyA (STMDT12_C25750).
- L-Serine => Pyruvate. L-Serine <=> Pyruvate + Ammonia (R00220, EC 4.3.1.17, 4.3.1.19). Catalysed by L-serine dehydratase: STMDT12_C18470, STMDT12_C22170, STMDT12_C30230, STMDT12_C32980; threonine dehydratase: tdcB, ilvA.
- 2-Oxoglutarate <=> L-Glutamate. L-Alanine + 2-Oxoglutarate <=> Pyruvate + L-Glutamate (R00258, EC 2.6.1.2). Catalysed by alanine-synthesizing transaminase: STMDT12_C23520.
- (S)-1-Pyrroline-5-carboxylate => L-Proline. L-Proline + NAD+ <=> (S)-1-Pyrroline-5-carboxylate + NADH + H+ (R01248, EC 1.5.1.2). Catalysed by pyrroline-5-carboxylate reductase: STMDT12_C04480.
- O-Phospho-L-serine => L-Cysteine. O-Phospho-L-serine + Hydrogen sulfide <=> L-Cysteine + Orthophosphate (R07274, EC 2.5.1.47). Catalysed by cysteine synthase: STMDT12_C05220, STMDT12_C24480.
- O-Acetyl-L-serine => S-Sulfo-L-cysteine. O-Acetyl-L-serine + Thiosulfate <=> S-Sulfo-L-cysteine + Acetate (R03132, EC 2.5.1.144). Catalysed by S-sulfo-L-cysteine synthase (O-acetyl-L-serine-dependent): cysM (STMDT12_C24590).
- L-Histidinol => L-Histidine. L-Histidinol + 2 NAD+ + H2O <=> L-Histidine + 2 NADH + 2 H+ (R01158, EC 1.1.1.23). Catalysed by histidinol dehydrogenase: hisD.
- L-Leucine <=> 4-Methyl-2-oxopentanoate. L-Leucine + 2-Oxoglutarate <=> 4-Methyl-2-oxopentanoate + L-Glutamate (R01090, EC 2.6.1.42). Catalysed by branched-chain amino acid aminotransferase: STMDT12_C40570.

The pathway described above: Biosynthesis of amino acids - Salmonella enterica subsp. enterica serovar Typhimurium T000240
KEGG pathway sem01230
Class: Pathway map

Modules complete in this genome:
- Valine/isoleucine biosynthesis, pyruvate => valine / 2-oxobutanoate => isoleucine (M00019)
- Serine biosynthesis, glycerate-3P => serine (M00020)
- Cysteine biosynthesis, serine => cysteine (M00021)
- Shikimate pathway, phosphoenolpyruvate + erythrose-4P => chorismate (M00022)
- Tryptophan biosynthesis, chorismate => tryptophan (M00023)
- Phenylalanine biosynthesis, chorismate => phenylpyruvate => phenylalanine (M00024)
- Tyrosine biosynthesis, chorismate => HPP => tyrosine (M00025)
- Histidine biosynthesis, PRPP => histidine (M00026)
- Ornithine biosynthesis, glutamate => ornithine (M00028)
- Formaldehyde assimilation, ribulose monophosphate pathway (M00345)
- Citrate cycle, first carbon oxidation, oxaloacetate => 2-oxoglutarate (M00010)
- Glycolysis, core module involving three-carbon compounds (M00002)
- PRPP biosynthesis, ribose-5P => PRPP (M00005)
- Pentose phosphate pathway, non-oxidative phase, fructose-6P => ribose-5P (M00007)
- Proline biosynthesis, glutamate => proline (M00015)
- Lysine biosynthesis, succinyl-DAP pathway, aspartate => lysine (M00016)
- Methionine biosynthesis, aspartate => homoserine => methionine (M00017)
- Threonine biosynthesis, aspartate => homoserine => threonine (M00018)
- Isoleucine biosynthesis, threonine => 2-oxobutanoate => isoleucine (M00570)
- Pentose phosphate pathway, archaea, fructose-6P => ribose-5P (M00580)
- Leucine biosynthesis, 2-oxoisovalerate => 2-oxoisocaproate (M00432)
- Arginine biosynthesis, ornithine => arginine (M00844)
